Streptococcus_ratti_FA-1-DSM_20564_RAST_fbamodel_SEED_model (opencobra/COBRA.papers): Histidine metabolism
Organism: Streptococcus ratti
9 reactions and 10 genes.
The model file names no subsystems; reactions are grouped by the subsystem or pathway that their identifiers have in BiGG, VMH, KEGG or MetaCyc, so a group may be only a fragment of its pathway.

- 2-Oxoglutarate + L-histidinol-phosphate <-> L-Glutamate + imidazole acetol-phosphate in the cytosol_0. 5-Amino-2-oxopentanoate:2-oxoglutarate aminotransferase (EC 2.6.1.9), encoded by Streptococcus_ratti_FA-1-DSM_20564.RAST.CDS.726.
- ATP + PRPP -> PPi + H+ + Phosphoribosyl-ATP in the cytosol_0. 1 5 phospho D ribosyl ATP diphosphate phospho alpha D ribosyl transferase (EC 2.4.2.17), encoded by Streptococcus_ratti_FA-1-DSM_20564.RAST.CDS.728 or Streptococcus_ratti_FA-1-DSM_20564.RAST.CDS.727.
- H2O + Phosphoribosyl-ATP -> PPi + 2 H+ + Phosphoribosyl-AMP in the cytosol_0. Phosphoribosyl-ATP pyrophosphohydrolase (EC 3.6.1.31), encoded by Streptococcus_ratti_FA-1-DSM_20564.RAST.CDS.737 and Streptococcus_ratti_FA-1-DSM_20564.RAST.CDS.735.
- H2O + Phosphoribosyl-AMP <-> phosphoribosylformiminoaicar-phosphate in the cytosol_0. 1-(5-phospho-D-ribosyl)-AMP 1,6-hydrolase (EC 3.5.4.19), encoded by Streptococcus_ratti_FA-1-DSM_20564.RAST.CDS.735 and Streptococcus_ratti_FA-1-DSM_20564.RAST.CDS.737.
- H+ + phosphoribosylformiminoaicar-phosphate <-> phosphoribulosylformimino-AICAR-phosphate in the cytosol_0. N 5 Phospho D ribosylformimino 5 amino 1 5 phospho D ribosyl 4 imidazolecarboxamide ketol isomerase (EC 5.3.1.16), encoded by Streptococcus_ratti_FA-1-DSM_20564.RAST.CDS.733.
- L-Glutamine + phosphoribulosylformimino-AICAR-phosphate -> L-Glutamate + 2 H+ + D-erythro-imidazol-glycerol-phosphate + AICAR in the cytosol_0. Imidazole-glycerol-3-phosphate synthase (EC 2.4.2.-, 4.1.3.-, 4.3.2.10), encoded by Streptococcus_ratti_FA-1-DSM_20564.RAST.CDS.732 and Streptococcus_ratti_FA-1-DSM_20564.RAST.CDS.734.
- D-erythro-imidazol-glycerol-phosphate -> H2O + imidazole acetol-phosphate in the cytosol_0. D-erythro-1-(Imidazol-4-yl)glycerol 3-phosphate hydro-lyase (EC 4.2.1.19), encoded by Streptococcus_ratti_FA-1-DSM_20564.RAST.CDS.731.
- NAD + L-Histidinol <-> NADH + H+ + L-Histidinal in the cytosol_0. L-Histidinol:NAD+ oxidoreductase (EC 1.1.1.23), encoded by Streptococcus_ratti_FA-1-DSM_20564.RAST.CDS.729.
- H2O + NAD + L-Histidinal -> NADH + 2 H+ + L-Histidine in the cytosol_0. L-Histidinal:NAD+ oxidoreductase (EC 1.1.1.23), encoded by Streptococcus_ratti_FA-1-DSM_20564.RAST.CDS.729.